KBase model GCF_001482385.1: Galactose metabolism
Organism: Pseudoalteromonas rubra
3 reactions and 4 genes.
The model file names no subsystems; reactions are grouped by the subsystem or pathway that their identifiers have in BiGG, VMH, KEGG or MetaCyc, so a group may be only a fragment of its pathway.

- ATP + D-Tagatose 6-phosphate <=> ADP + H+ + D-Tagatose 1,6-biphosphate in the cytosol. ATP:D-tagatose-6-phosphate 1-phosphotransferase (EC 2.7.1.11, 2.7.1.144, 2.7.1.56), encoded by AT705_RS06720.
- UDP-glucose <=> UDP-galactose in the cytosol. UDPglucose 4-epimerase (EC 5.1.3.2), encoded by AT705_RS02225 and AT705_RS10260.
- UDP-galactose <=> UDP-D-galacto-1,4-furanose in the cytosol. UDP-D-galactopyranose furanomutase (EC 5.4.99.9), encoded by AT705_RS23650.